Nucleotide sugar metabolism in Streptococcus mutans T4
Subsystem of AGORA2 Streptococcus mutans T4, a genome-scale metabolic model of Streptococcus mutans T4, version 2.01. It holds 4 reactions and 8 genes.

1. CDP-3,6-dideoxy-D-glucose 2-epimerase
   CDP-3,6-dideoxy-D-glucose <-> CDP-3,6-dideoxy-D-mannose  (cytosol)
   Genes: SMU63_RS02825 or wecB [WP_002263104.1]

2. Glucose-1-Phosphate Thymidylyltransferase, EC 2.7.7.24
   dTTP + D-Glucose 1-phosphate + H+ -> dTDP-glucose(2-) + Diphosphate  (cytosol)
   Genes: rfbA [WP_002263084.1] or SMU63_RS02920
   MetaNetX MNXR69063

3. DTDPglucose 4, 6-Dehydratase, EC 4.2.1.46
   dTDP-glucose(2-) -> dTDP-4-dehydro-6-deoxy-alpha-D-glucose(2-) + H2O  (cytosol)
   Genes: SMU63_RS02910 or WP_002284125.1
   MetaNetX MNXR5009

4. ATP:D-ribose-5-phosphate 1-phosphotransferase
   ATP + alpha-D-Ribose 5-phosphate <-> ADP + H+ + D-Ribose 1,5-bisphosphate  (cytosol)
   Genes: SMU63_RS08725 or WP_002266760.1

Genes: SMU63_RS02825, wecB, rfbA, SMU63_RS02920, SMU63_RS08725, WP_002266760.1, SMU63_RS02910, WP_002284125.1